Pathway: Amino sugar and nucleotide sugar metabolism - Streptococcus pyogenes Alab49 (serotype M53)
KEGG pathway stz00520
Organism: Streptococcus pyogenes Alab49 (serotype M53) (Prokaryotes > Bacteria > Bacilli > Streptococcus)
The steps and any description are KEGG's general ones. This genome's genes are matched to them by orthology.
Class: Metabolism > Glycan biosynthesis and metabolism

[UDP-MurNAc biosynthesis, Fru-6P => UDP-MurNAc (module M00995, complete in this genome)]
1) D-Fructose 6-phosphate => D-Glucosamine 6-phosphate. L-Glutamine + D-Fructose 6-phosphate <=> L-Glutamate + D-Glucosamine 6-phosphate (R00768, EC 2.6.1.16). Catalysed by glutamine---fructose-6-phosphate transaminase (isomerizing): glmS (SPYALAB49_000974).
2) D-Glucosamine 6-phosphate <=> alpha-D-Glucosamine 1-phosphate. alpha-D-Glucosamine 1-phosphate <=> D-Glucosamine 6-phosphate (R02060, EC 5.4.2.10). Catalysed by phosphoglucosamine mutase: glmM (SPYALAB49_000788).
3) alpha-D-Glucosamine 1-phosphate => N-Acetyl-alpha-D-glucosamine 1-phosphate. Acetyl-CoA + alpha-D-Glucosamine 1-phosphate <=> CoA + N-Acetyl-alpha-D-glucosamine 1-phosphate (R05332, EC 2.3.1.157). Catalysed by bifunctional UDP-N-acetylglucosamine pyrophosphorylase / glucosamine-1-phosphate N-acetyltransferase: glmU (SPYALAB49_000392).
4) N-Acetyl-alpha-D-glucosamine 1-phosphate => UDP-N-acetyl-alpha-D-glucosamine. UTP + N-Acetyl-alpha-D-glucosamine 1-phosphate <=> Diphosphate + UDP-N-acetyl-alpha-D-glucosamine (R00416, EC 2.7.7.23). Catalysed by bifunctional UDP-N-acetylglucosamine pyrophosphorylase / glucosamine-1-phosphate N-acetyltransferase: glmU.
5) UDP-N-acetyl-alpha-D-glucosamine => UDP-N-acetyl-3-(1-carboxyvinyl)-D-glucosamine. Phosphoenolpyruvate + UDP-N-acetyl-alpha-D-glucosamine <=> UDP-N-acetyl-3-(1-carboxyvinyl)-D-glucosamine + Orthophosphate (R00660, EC 2.5.1.7). Catalysed by UDP-N-acetylglucosamine 1-carboxyvinyltransferase: SPYALAB49_000612, SPYALAB49_001105.
6) UDP-N-acetyl-3-(1-carboxyvinyl)-D-glucosamine => UDP-N-acetylmuramate. UDP-N-acetylmuramate + NAD+ <=> UDP-N-acetyl-3-(1-carboxyvinyl)-D-glucosamine + NADH + H+ (R03191, EC 1.3.1.98). Catalysed by UDP-N-acetylmuramate dehydrogenase: murB (SPYALAB49_000823). Alternatively: UDP-N-acetylmuramate + NADP+ <=> UDP-N-acetyl-3-(1-carboxyvinyl)-D-glucosamine + NADPH + H+ (R03192, EC 1.3.1.98). Catalysed by UDP-N-acetylmuramate dehydrogenase: murB.

[UDP-Glc biosynthesis, Glc => UDP-Glc (module M00549, complete in this genome)]
1) alpha-D-Glucose => alpha-D-Glucose 6-phosphate. ATP + alpha-D-Glucose <=> ADP + alpha-D-Glucose 6-phosphate (R01786, EC 2.7.1.2). Catalysed by glucokinase: glcK (SPYALAB49_001239).
2) alpha-D-Glucose 6-phosphate <=> D-Glucose 1-phosphate. D-Glucose 1-phosphate <=> alpha-D-Glucose 6-phosphate (R00959, EC 5.4.2.2). Catalysed by phosphoglucomutase: SPYALAB49_000929, pgcA (SPYALAB49_001217).
3) D-Glucose 1-phosphate <=> UDP-glucose. UTP + D-Glucose 1-phosphate <=> Diphosphate + UDP-glucose (R00289, EC 2.7.7.9). Catalysed by UTP--glucose-1-phosphate uridylyltransferase: SPYALAB49_000226, SPYALAB49_001856.

[Further reactions]
UDP-glucose => UDP-glucuronate. UDP-glucose + H2O + 2 NAD+ <=> UDP-glucuronate + 2 NADH + 2 H+ (R00286, EC 1.1.1.22). Catalysed by UDPglucose 6-dehydrogenase: SPYALAB49_000489, hasB (SPYALAB49_001854).
D-Fructose 6-phosphate <=> D-Mannose 6-phosphate. D-Mannose 6-phosphate <=> D-Fructose 6-phosphate (R00772, EC 5.3.1.8). Catalysed by mannose-6-phosphate isomerase: manA (SPYALAB49_001529).
D-Glucosamine 6-phosphate => D-Fructose 6-phosphate. D-Glucosamine 6-phosphate + H2O <=> D-Fructose 6-phosphate + Ammonia (R00765, EC 3.5.99.6). Catalysed by glucosamine-6-phosphate deaminase: nagB (SPYALAB49_001138).
N-Acetyl-D-mannosamine 6-phosphate <=> N-Acetyl-D-glucosamine 6-phosphate. N-Acetyl-D-glucosamine 6-phosphate <=> N-Acetyl-D-mannosamine 6-phosphate (R02087, EC 5.1.3.9). Catalysed by N-acylglucosamine-6-phosphate 2-epimerase: nanE (SPYALAB49_000245).
N-Acetyl-D-glucosamine 6-phosphate => D-Glucosamine 6-phosphate. N-Acetyl-D-glucosamine 6-phosphate + H2O <=> D-Glucosamine 6-phosphate + Acetate (R02059, EC 3.5.1.25). Catalysed by N-acetylglucosamine-6-phosphate deacetylase: nagA (SPYALAB49_001432).
alpha-D-Glucose 6-phosphate <=> beta-D-Fructose 6-phosphate (R02740, EC 5.3.1.9). Catalysed by glucose-6-phosphate isomerase: pgi (SPYALAB49_000221).
alpha-D-Glucose 6-phosphate <=> D-Fructose 6-phosphate (R13199, EC 5.3.1.9). Catalysed by glucose-6-phosphate isomerase: pgi.
D-Glucose 1-phosphate => dTDP-glucose. dTTP + D-Glucose 1-phosphate <=> Diphosphate + dTDP-glucose (R02328, EC 2.7.7.24). Catalysed by glucose-1-phosphate thymidylyltransferase: rfbA (SPYALAB49_000763).
D-Mannose => D-Mannose 6-phosphate. Protein N(pi)-phospho-L-histidine + D-Mannose <=> Protein histidine + D-Mannose 6-phosphate (R02630, EC 2.7.1.191). Catalysed by mannose PTS system EIIA component: SPYALAB49_000802; mannose PTS system EIIAB component: manX (SPYALAB49_001471); mannose PTS system EIIC component: SPYALAB49_001472; mannose PTS system EIID component: SPYALAB49_000805, SPYALAB49_001473.
D-Fructose => D-Fructose 6-phosphate. ATP + D-Fructose <=> ADP + D-Fructose 6-phosphate (R00760, EC 2.7.1.4). Catalysed by fructokinase: SPYALAB49_001530.
N-Acetyl-D-galactosamine => N-Acetyl-D-galactosamine 6-phosphate. N-Acetyl-D-galactosamine + Protein N(pi)-phospho-L-histidine <=> N-Acetyl-D-galactosamine 6-phosphate + Protein histidine (R08366, EC 2.7.1.-). Catalysed by N-acetylgalactosamine PTS system EIIA component: SPYALAB49_000555; N-acetylgalactosamine PTS system EIIB component: agaV (SPYALAB49_000553); N-acetylgalactosamine PTS system EIIC component: SPYALAB49_000552; N-acetylgalactosamine PTS system EIID component: SPYALAB49_000551.
D-Galactosamine => D-Galactosamine 6-phosphate. D-Galactosamine + Protein N(pi)-phospho-L-histidine <=> D-Galactosamine 6-phosphate + Protein histidine (R08367, EC 2.7.1.-). Catalysed by N-acetylgalactosamine PTS system EIIA component: SPYALAB49_000555.

[Modules complete in this genome]
UDP-Glc biosynthesis, Glc => UDP-Glc (M00549)
UDP-GlcNAc biosynthesis, prokaryotes, Fru-6P => UDP-GlcNAc (M00909)
UDP-MurNAc biosynthesis, Fru-6P => UDP-MurNAc (M00995)
